One carbon pool by folate - Pseudomonas fluorescens A506
KEGG pathway pfc00670
Organism: Pseudomonas fluorescens A506 (Prokaryotes > Bacteria > other Gammaproteobacteria > Pseudomonas)
Projected from a reference pathway through KEGG orthologs, so not all of it need apply to this organism.
Class: Metabolism > Metabolism of cofactors and vitamins

Methionine degradation (module M00035, complete in this genome):
1) L-Methionine => S-Adenosyl-L-methionine. Orthophosphate + Diphosphate + S-Adenosyl-L-methionine <=> ATP + L-Methionine + H2O (R00177, EC 2.5.1.6). Catalysed by S-adenosylmethionine synthetase: metK (PflA506_5004).
2) S-Adenosyl-L-methionine => S-Adenosyl-L-homocysteine. S-Adenosyl-L-methionine + DNA cytosine <=> S-Adenosyl-L-homocysteine + 5-Methylcytosine in DNA (R04858, EC 2.1.1.37). Catalysed by DNA (cytosine-5)-methyltransferase 1: PflA506_1661.
3) S-Adenosyl-L-homocysteine => L-Homocysteine. S-Adenosyl-L-homocysteine + H2O <=> Adenosine + L-Homocysteine (R00192, EC 3.13.2.1). Catalysed by adenosylhomocysteinase: ahcY (PflA506_5019).
4) L-Serine + L-Homocysteine => L-Cystathionine. L-Serine + L-Homocysteine <=> L-Cystathionine + H2O (R01290, EC 4.2.1.22). Catalysed by cystathionine beta-synthase: PflA506_2874.

Betaine biosynthesis, choline => betaine (module M00555, complete in this genome):
1) Choline => Betaine aldehyde. Choline + Acceptor <=> Betaine aldehyde + Reduced acceptor (R01025, EC 1.1.99.1). Catalysed by choline dehydrogenase: betA (PflA506_4982).
2) Betaine aldehyde => Betaine. Betaine aldehyde + NAD+ + H2O <=> Betaine + NADH + 2 H+ (R02565, EC 1.2.1.8). Catalysed by betaine-aldehyde dehydrogenase: betB (PflA506_4981). Alternatively: Betaine aldehyde + NADP+ + H2O <=> Betaine + NADPH + 2 H+ (R02566, EC 1.2.1.8). Catalysed by betaine-aldehyde dehydrogenase: betB.

C1-unit interconversion, prokaryotes (module M00140, partly present):
1) Tetrahydrofolate <=> 5,10-Methylenetetrahydrofolate. 5,10-Methylenetetrahydrofolate + Glycine + H2O <=> Tetrahydrofolate + L-Serine (R00945, EC 2.1.2.1). Catalysed by glycine hydroxymethyltransferase: glyA_1 (PflA506_4626), glyA_2 (PflA506_4949).
2) 5,10-Methylenetetrahydrofolate <=> 5,10-Methenyltetrahydrofolate. 5,10-Methylenetetrahydrofolate + NADP+ <=> 5,10-Methenyltetrahydrofolate + NADPH (R01220, EC 1.5.1.5). Catalysed by methylenetetrahydrofolate dehydrogenase (NADP+) / methenyltetrahydrofolate cyclohydrolase: folD (PflA506_3307).
3) 5,10-Methenyltetrahydrofolate <=> 10-Formyltetrahydrofolate. 5,10-Methenyltetrahydrofolate + H2O <=> 10-Formyltetrahydrofolate + H+ (R01655, EC 3.5.4.9). Catalysed by methylenetetrahydrofolate dehydrogenase (NADP+) / methenyltetrahydrofolate cyclohydrolase: folD.
4) 10-Formyltetrahydrofolate <=> Tetrahydrofolate. Reaction R00943. No gene is listed for this step.

Further reactions:
  L-Cystathionine => L-Cysteine. L-Cystathionine + H2O <=> L-Cysteine + Ammonia + 2-Oxobutanoate (R01001, EC 4.4.1.1). Catalysed by cystathionine gamma-lyase: metC (PflA506_2875).
  5-Methyltetrahydrofolate <=> Tetrahydrofolate. 5-Methyltetrahydrofolate + L-Homocysteine <=> Tetrahydrofolate + L-Methionine (R00946, EC 2.1.1.13). Catalysed by 5-methyltetrahydrofolate--homocysteine methyltransferase: metH (PflA506_2469).
  Tetrahydrofolate <=> 5,10-Methylenetetrahydrofolate. [Protein]-S8-aminomethyldihydrolipoyllysine + Tetrahydrofolate <=> Dihydrolipoylprotein + 5,10-Methylenetetrahydrofolate + Ammonia (R04125, EC 2.1.2.10). Catalysed by glycine cleavage system T protein (aminomethyltransferase): gcvT_1 (PflA506_4199), gcvT_2 (PflA506_5165).
  5,10-Methylenetetrahydrofolate <=> Dihydrofolate. dUMP + 5,10-Methylenetetrahydrofolate <=> Dihydrofolate + dTMP (R02101, EC 2.1.1.45). Catalysed by thymidylate synthase: thyA (PflA506_5108).
  Dihydrofolate <=> Tetrahydrofolate. Tetrahydrofolate + NAD+ <=> Dihydrofolate + NADH + H+ (R00936, EC 1.5.1.3). Catalysed by dihydrofolate reductase: folA (PflA506_5097); dihydromonapterin reductase / dihydrofolate reductase: PflA506_4449.
  Dihydrofolate <=> Tetrahydrofolate. Tetrahydrofolate + NADP+ <=> Dihydrofolate + NADPH + H+ (R00939, EC 1.5.1.3). Catalysed by dihydrofolate reductase: folA; dihydromonapterin reductase / dihydrofolate reductase: PflA506_4449.
  5,10-Methylenetetrahydrofolate => 5-Methyltetrahydrofolate. 5-Methyltetrahydrofolate + NAD+ <=> 5,10-Methylenetetrahydrofolate + NADH + H+ (R07168, EC 1.5.1.54). Catalysed by methylenetetrahydrofolate reductase (NADH): metF (PflA506_5020).
  5,10-Methenyltetrahydrofolate => Folinic acid. Folinic acid <=> 5,10-Methenyltetrahydrofolate + H2O (R02300, EC 2.1.2.10). Catalysed by glycine cleavage system T protein (aminomethyltransferase): gcvT_1, gcvT_2.
  Folinic acid => 5,10-Methenyltetrahydrofolate. ATP + Folinic acid + H+ <=> ADP + Orthophosphate + 5,10-Methenyltetrahydrofolate (R02301, EC 6.3.3.2). Catalysed by 5-formyltetrahydrofolate cyclo-ligase: PflA506_5176.
  5,10-Methenyltetrahydrofolate => Tetrahydrofolate. 5'-Phosphoribosylglycinamide + 5,10-Methenyltetrahydrofolate + H2O <=> 5'-Phosphoribosyl-N-formylglycinamide + Tetrahydrofolate (R04326, EC 2.1.2.2). Catalysed by phosphoribosylglycinamide formyltransferase 1: purN (PflA506_3805).
  10-Formyltetrahydrofolate => Tetrahydrofolate. 10-Formyltetrahydrofolate + H2O <=> Formate + Tetrahydrofolate (R00944, EC 3.5.1.10). Catalysed by formyltetrahydrofolate deformylase: purU_1 (PflA506_4248), purU_2 (PflA506_4944).
  10-Formyltetrahydrofolate <=> Tetrahydrofolate. 10-Formyltetrahydrofolate + 5'-Phosphoribosylglycinamide <=> Tetrahydrofolate + 5'-Phosphoribosyl-N-formylglycinamide (R04325, EC 2.1.2.2). Catalysed by phosphoribosylglycinamide formyltransferase 1: purN.
  10-Formyltetrahydrofolate <=> Tetrahydrofolate. 10-Formyltetrahydrofolate + 1-(5'-Phosphoribosyl)-5-amino-4-imidazolecarboxamide <=> Tetrahydrofolate + 1-(5'-Phosphoribosyl)-5-formamido-4-imidazolecarboxamide (R04560, EC 2.1.2.3). Catalysed by phosphoribosylaminoimidazolecarboxamide formyltransferase / IMP cyclohydrolase: purH (PflA506_0592).
  Folate => Tetrahydrofolate. Tetrahydrofolate + 2 NAD+ <=> Folate + 2 NADH + 2 H+ (R00937, EC 1.5.1.3). Catalysed by dihydrofolate reductase: folA.
  Folate => Tetrahydrofolate. Tetrahydrofolate + 2 NADP+ <=> Folate + 2 NADPH + 2 H+ (R00940, EC 1.5.1.3). Catalysed by dihydrofolate reductase: folA.
  Folate <=> Dihydrofolate. Dihydrofolate + NAD+ <=> Folate + NADH + H+ (R02235, EC 1.5.1.3). Catalysed by dihydrofolate reductase: folA.
  Folate <=> Dihydrofolate. Dihydrofolate + NADP+ <=> Folate + NADPH + H+ (R02236, EC 1.5.1.3). Catalysed by dihydrofolate reductase: folA.

Other genes on the map:
  gcvP (PflA506_4197): glycine dehydrogenase [K00281; EC 1.4.4.2]
  lpdA (PflA506_1843): dihydrolipoyl dehydrogenase [K00382; EC 1.8.1.4]
  bkdC (PflA506_3340): 2-oxoisovalerate dehydrogenase E3 component, dihydrolipoyl dehydrogenase [K00382; EC 1.8.1.4]
  gcvH_1 (PflA506_4196): glycine cleavage system H protein [K02437]
  gcvH_2 (PflA506_5164): glycine cleavage system H protein [K02437]

Modules complete in this genome:
  Tetrahydrofolate biosynthesis, GTP => THF (M00126)
  Methionine degradation (M00035)
  Cysteine biosynthesis, homocysteine + serine => cysteine (M00338)
  Betaine biosynthesis, choline => betaine (M00555)
  Glycine cleavage system (M00621)
